Phenylalanine, tyrosine and tryptophan biosynthesis in Intestinimonas butyriciproducens
Subsystem of Intestinimonas_butyriciproducens_ER1_SEED_model (LuisSoares/MMinte), a genome-scale metabolic model of Intestinimonas butyriciproducens. It holds 20 reactions and 25 genes.
The model file names no subsystems; reactions are grouped by the subsystem or pathway that their identifiers have in BiGG, VMH, KEGG or MetaCyc, so a group may be only a fragment of its pathway.

- NADP + Pretyrosine => NADPH + CO2 + L-Tyrosine in the cytosol_0. L arogenate NADP oxidoreductase (EC 1.3.1.78, 1.3.1.79), encoded by fig|1297617.3.peg.1309.
- ATP + Shikimate <=> ADP + H+ + 3-phosphoshikimate in the cytosol_0. ATP:shikimate 3-phosphotransferase (EC 2.7.1.71), encoded by fig|1297617.3.peg.1665 or fig|1297617.3.peg.824.
- Phosphoenolpyruvate + 3-phosphoshikimate <=> Phosphate + 5-O--1-Carboxyvinyl-3-phosphoshikimate in the cytosol_0. Phosphoenolpyruvate 3 phosphoshikimate 5 O 1 carboxyvinyl transferase (EC 2.5.1.19), encoded by fig|1297617.3.peg.821.
- 5-O--1-Carboxyvinyl-3-phosphoshikimate => Phosphate + Chorismate in the cytosol_0. 5 O 1 Carboxyvinyl 3 phosphoshikimate phosphate lyase chorismate forming (EC 4.2.3.5), encoded by fig|1297617.3.peg.822.
- L-Glutamine + Chorismate => Pyruvate + L-Glutamate + H+ + Anthranilate in the cytosol_0. Chorismate pyruvate-lyase (amino-accepting) (EC 4.1.3.27), encoded by fig|1297617.3.peg.3221 and fig|1297617.3.peg.3222.
- Anthranilate + PRPP => PPi + H+ + N-5-phosphoribosyl-anthranilate in the cytosol_0. N 5 Phospho D ribosylanthranilate pyrophosphate phosphoribosyl transferase (EC 2.4.2.18), encoded by fig|1297617.3.peg.3220.
- N-5-phosphoribosyl-anthranilate <=> 1-(2-carboxyphenylamino)-1-deoxyribulose 5-phosphate in the cytosol_0. N-(5-Phospho-beta-D-ribosyl)anthranilate ketol-isomerase (EC 5.3.1.24), encoded by fig|1297617.3.peg.3218.
- H+ + 1-(2-carboxyphenylamino)-1-deoxyribulose 5-phosphate => H2O + CO2 + Indoleglycerol phosphate in the cytosol_0. 1 2 Carboxyphenylamino 1 deoxy D ribulose 5 phosphate carboxy lyasecyclizing (EC 4.1.1.48), encoded by fig|1297617.3.peg.3219.
- Indoleglycerol phosphate <=> Glyceraldehyde3-phosphate + indol in the cytosol_0. 1S 2R 1 C indol 3 ylglycerol 3 phosphate D glyceraldehyde 3 phosphate lyase (EC 4.1.2.8, 4.2.1.20), encoded by (fig|1297617.3.peg.3216 and fig|1297617.3.peg.3217) or fig|1297617.3.peg.1153.
- L-Serine + indol => H2O + L-Tryptophan in the cytosol_0. L serine hydro lyase adding indole L tryptophan forming (EC 4.2.1.122, 4.2.1.20), encoded by (fig|1297617.3.peg.3216 and fig|1297617.3.peg.3217) or fig|1297617.3.peg.1153.
- NH3 + Chorismate => H2O + Pyruvate + H+ + Anthranilate in the cytosol_0. chorismate pyruvate lyase amino accepting anthranilate forming (EC 4.1.3.27), encoded by fig|1297617.3.peg.3221 and fig|1297617.3.peg.3222.
- Chorismate => Prephenate in the cytosol_0. Chorismate pyruvatemutase (EC 5.4.99.5), encoded by unknown gene.
- H+ + Prephenate => H2O + CO2 + Phenylpyruvate in the cytosol_0. prephenate hydro lyase decarboxylating phenylpyruvate forming (EC 4.2.1.51, 4.2.1.91), encoded by fig|1297617.3.peg.823 or (fig|1297617.3.peg.2703 or fig|1297617.3.peg.714 or fig|1297617.3.peg.40 or fig|1297617.3.peg.1091 or fig|1297617.3.peg.2788).
- Oxaloacetate + Pretyrosine <=> L-Aspartate + Prephenate in the cytosol_0. L arogenate 2 oxoglutarate aminotransferase (EC 2.6.1.57, 2.6.1.78), encoded by fig|1297617.3.peg.2243.
- NADP + Shikimate <=> NADPH + H+ + 3-Dehydroshikimate in the cytosol_0. Shikimate NADP 3 oxidoreductase (EC 1.1.1.25, 1.1.1.282), encoded by fig|1297617.3.peg.826.
- H+ + Pretyrosine => H2O + CO2 + L-Phenylalanine in the cytosol_0. L arogenate hydro lyase decarboxylating L phenylalanine forming (EC 4.2.1.51, 4.2.1.91), encoded by fig|1297617.3.peg.2703 or fig|1297617.3.peg.714 or fig|1297617.3.peg.40 or fig|1297617.3.peg.1091 or fig|1297617.3.peg.2788.
- H2O + Phosphoenolpyruvate + D-Erythrose4-phosphate => Phosphate + DAHP in the cytosol_0. Phosphoenolpyruvate D erythrose 4 phosphate C 1 carboxyvinyltransferase phosphate hydrolysing 2 carboxy 2 oxoethyl forming (EC 2.5.1.54, 4.1.2.15), encoded by (fig|1297617.3.peg.1310 or fig|1297617.3.peg.819) and unknown genes.
- DAHP => Phosphate + 5-Dehydroquinate in the cytosol_0. 2 Dehydro 3 deoxy D arabino heptonate 7 phosphate phosphate lyase cyclyzing (EC 4.2.3.4), encoded by fig|1297617.3.peg.820.
- 5-Dehydroquinate => H2O + 3-Dehydroshikimate in the cytosol_0. 3-Dehydroquinate hydro-lyase (EC 4.2.1.10), encoded by fig|1297617.3.peg.825.
- NAD + Pretyrosine => NADH + CO2 + L-Tyrosine in the cytosol_0. L-arogenate:NAD+ oxidoreductase (EC 1.3.1.43, 1.3.1.79), encoded by fig|1297617.3.peg.1309.